De Novo Triacylglycerol Biosynthesis TG(20:0/18:0/a-21:0) (SMP0109190, PW110233)

Organism: Bos taurus
Category: Metabolic

Steps
1. NADH + Dihydroxyacetone phosphate + Hydrogen Ion => NAD + Glycerol 3-phosphate; enzyme: Glycerol-3-phosphate dehydrogenase [NAD(+)], cytoplasmic (GPD1)
2. Eicosanoyl-CoA + Glycerol 3-phosphate => Coenzyme A + LPA(20:0/0:0); enzyme: Dihydroxyacetone phosphate acyltransferase (GNPAT)
3. Transport: LPA(20:0/0:0) [Mitochondrial Outer Membrane] => LPA(20:0/0:0) [Endoplasmic Reticulum Membrane]
4. LPA(20:0/0:0) + Stearoyl-CoA => Coenzyme A + PA(20:0/18:0); enzyme: 1-acyl-sn-glycerol-3-phosphate acyltransferase alpha (AGPAT1)
5. Water + PA(20:0/18:0) => DG(20:0/18:0/0:0) + Phosphate; enzyme: Lipin 1 (LPIN1)
6. DG(20:0/18:0/0:0) + Anteisoheneicosanoyl-CoA => Coenzyme A + TG(20:0/18:0/a-21:0); enzyme: Diacylglycerol O-acyltransferase 1 (DGAT1)

Linked pathways
Glycolysis via Dihydroxyacetone phosphate

Proteins
Glycerol-3-phosphate dehydrogenase [NAD(+)], cytoplasmic (GPD1, Q5EA88); Dihydroxyacetone phosphate acyltransferase (GNPAT, A4IF87); Lipin 1 (LPIN1, E1BPE8); Diacylglycerol O-acyltransferase 1 (DGAT1, Q8MK44); 1-acyl-sn-glycerol-3-phosphate acyltransferase alpha (AGPAT1, Q95JH2)

Metabolites
Anteisoheneicosanoyl-CoA; Coenzyme A; DG(20:0/18:0/0:0); Dihydroxyacetone phosphate; Eicosanoyl-CoA; Glycerol 3-phosphate; Hydrogen Ion; LPA(20:0/0:0); NAD; NADH; PA(20:0/18:0); Phosphate; Stearoyl-CoA; TG(20:0/18:0/a-21:0); Water

Description
A triglyceride (TG, triacylglycerol, TAG, or triacylglyceride) is an ester derived from glycerol and three fatty acids. Triglycerides are the main constituents of body fat in humans and other animals, as well as vegetable fat. They are also present in the blood to enable the bidirectional transference of adipose fat and blood glucose from the liver, and are a major component of human skin oils (Wikipedia). De novo biosynthesis of triglycerides is also known as the phosphatidic acid pathway, and it is mainly associated with the liver and adipose tissue. All membrane-localized enzymes are coloured dark green in the image. First, dihydroxyacetone phosphate (or glycerone phosphate) from glycolysis is used by the cytosolic enzyme glycerol-3-phosphate dehydrogenase [NAD(+)] to synthesize sn-glycerol 3-phosphate. Second, the mitochondrial outer membrane enzyme glycerol-3-phosphate acyltransferase esterifies an acyl-group to the sn-1 position of sn-glycerol 3-phosphate to form 1-acyl-sn-glycerol 3-phosphate (lysophosphatidic acid or LPA). The next three steps are localized to the endoplasmic reticulum membrane. The enzyme 1-acyl-sn-glycerol-3-phosphate acyltransferase converts LPA into phosphatidic acid (1,2-diacyl-sn-glycerol 3-phosphate) by esterifying an acyl-group to the sn-2 position of the glycerol backbone. Next, magnesium-dependent phosphatidate phosphatase catalyzes the conversion of phosphatidic acid into diacylglycerol. Last, the enzyme diacylglycerol O-acyltransferase synthesizes triacylglycerol from diacylglycerol and a fatty acyl-CoA.